Exchange and demand reactions in Butyrivibrio hungatei MB2003
Subsystem of EMBL GEMs Butyrivibrio hungatei MB2003, a genome-scale metabolic model of Butyrivibrio hungatei MB2003. It holds 137 reactions.

Boundary reactions, extracellular space, both ways: (S)-Propane-1,2-diol; D-Glucose; H2O; H+; 2-Phosphoglycolate; L-Leucine; 3-Oxoadipate; 4-Aminobenzoate; 4-Hydroxybenzaldehyde; 4-Hydroxy-benzyl alcohol; L-Alanine; Chloride; L-Arabinose; Alpha-L-Arabinan (3 subunits); 4-Aminobutanoate; Acetaldehyde; N-Acetyl-D-glucosamine; Acetate; Choline; Phosphate; Riboflavin; Ammonium; Adenine; L-Malate; L-Cysteine; D-Alanine; L-Glutamine; L-Threonine; Cys-Gly; Maltose; Amylose (n=300 repeat units, alpha-1,4-glc); D Arabinose; Fe3+; L-Lysine; L-Aspartate; Potassium; L-Proline; Beta-Alanine; Methanol; Butanol; Butyrate (n-C4:0); Benzoate; Calcium; 1,5-Diaminopentane; L-Citrulline; Magnesium; Mn2+; Co2+; Zinc; Succinate; Formate; Oxalate; CO2; Coenzyme A; Cu2+; O2; L-Glutamate; Decanoate (n-C10:0); Deoxyribose; D-Galacturonate; Ethanolamine; Ethanol; H2; Fe2+; Folate; D-Fructose; Sn-Glycero-3-phosphoethanolamine; D-Galactose; Galactitol; D-Gluconate; D-Glucuronate; Beta-1,3/1,4-glucan (Barley, n=6, Glc beta1->3,4 Glc); Beta-1,3/1,4-glucan (Barley, n=4, Glc beta1->3,4 Glc); Glycerol 3-phosphate; Glycine betaine; Glycolate; Glycogen (n=1500 repeat units) (glc alpha 1,4/6 glc); Glycerol; Guanine; Hydrogen sulfide; 4-Hydroxyphenylacetate; Hypoxanthine; Hexanoate (n-C6:0); Taurine; Indole 3 acetaldehyde; L-Idonate; L-Isoleucine; Alpha L Arabinan; Lactose; L-alanine-L-glutamate; L-Lactate; Laminaribiose; Maltoheptaose; D-Mannose 1-phosphate; Two linked disacharide pentapeptide murein units (uncrosslinked, middle of chain); Two disacharide linked murein units, pentapeptide crosslinked tetrapeptide (A2pm->D-ala) (middle of chain); Three disacharide linked murein units (pentapeptide crosslinked tetrapeptide (A2pm->D-ala) tetrapeptide corsslinked tetrapeptide (A2pm->D-ala)) (middle of chain); Two disacharide linked murein units, tetrapeptide corsslinked tetrapeptide (A2pm->D-ala) (middle of chain); Three disacharide linked murein units (tetrapeptide crosslinked tetrapeptide (A2pm->D-ala) & tetrapeptide corsslinked tetrapeptide (A2pm->D-ala)) (middle of chain); Two linked disacharide pentapeptide and tetrapeptide murein units (uncrosslinked, middle of chain); Two linked disacharide tetrapeptide murein units (uncrosslinked, middle of chain); Two linked disacharide tetrapeptide and tripeptide murein units (uncrosslinked, middle of chain); Two linked disacharide pentapeptide and tripeptide murein units (uncrosslinked, middle of chain); Melibiose; L-Methionine; NMN; Nitrite; Nitrate; Undecaprenyl diphosphate galactose-rhamnose-mannose-abequose-acetyl; Octanoate (n-C8:0); Phenylacetic acid; Propionate (n-C3:0); Pyruvate; Sulfate; L-Valine; Raffinose; Spermidine; Urea; D-Ribose; L-Rhamnose; Sulfite; Sulfur; Toluene; Trehalose; Thiosulfate; Uracil; Xylan (12 backbone units, 3 glcur side chain); Xylan (4 backbone units, 1 glcur side chain); Xylan (8 backbone units, 2 glcur side chain); Xylotriose; D-Xylose; Xylobiose; L-Xylulose.
Boundary reactions, cytosol, leaves the system: P-Cresol; 4-Hydroxy-benzyl alcohol; 5'-deoxyribose; 4-hydroxy-5-methyl-3(2H)-furanone.